Selenoamino acid metabolism in Lactobacillus paracasei subsp paracasei Lpp122
Subsystem of AGORA2 Lactobacillus paracasei subsp paracasei Lpp122, a genome-scale metabolic model of Lactobacillus paracasei subsp paracasei Lpp122, version 2.01. It holds 3 reactions and 5 genes.
Reactions are grouped by the subsystem they have in other AGORA2 strains.

- H2O + selenomethionine <=> 2-Oxobutanoate + Methaneselenol + Ammonium in the cytoplasm. Cystathionine Gamma-Lyase (EC 4.4.1.1), encoded by 1256218.3.2438.peg.
- H2O + Se-Adenosylselenohomocysteine => Adenosine + Selenohomocysteine in the cytoplasm. Se-Adenosylselenohomocysteine Hydrolase (EC 3.3.1.1), encoded by LPP122_RS01085 or WP_003662465.1.
- Selenophosphate + L-Seryl-tRNA(Sec) => H+ + phosphate + L-Selenocysteinyl-tRNA(Sec) in the cytoplasm. selenocysteine synthase (EC 2.9.1.1), encoded by LPP122_RS12370 or LPP122_RS04960.

Genes: 1256218.3.2438.peg, LPP122_RS01085, WP_003662465.1, LPP122_RS12370, LPP122_RS04960